One subsystem of EromaleaeSJ2008 (maureencarey/paradigm), a genome-scale metabolic model of an organism or community that the file does not name: 8 reactions and 7 genes.
The model file names no subsystems; reactions are grouped by the subsystem or pathway that their identifiers have in BiGG, VMH, KEGG or MetaCyc, so a group may be only a fragment of its pathway.

1. Ribose-5-phosphate isomerase, EC 5.3.1.6
   Alpha-D-Ribose 5-phosphate -> D-Ribulose 5-phosphate  (cytosol)
   Genes: EROM_100040-t26_1-p1

2. Ribulose 5-phosphate 3-epimerase, EC 5.1.3.1
   D-Ribulose 5-phosphate -> D-Xylulose 5-phosphate  (cytosol)
   Genes: EROM_060990-t26_1-p1

3. Transketolase, EC 2.2.1.1
   Alpha-D-Ribose 5-phosphate + D-Xylulose 5-phosphate -> Glyceraldehyde 3-phosphate + Sedoheptulose 7-phosphate  (cytosol)
   Genes: EROM_041150-t26_1-p1 or EROM_060020-t26_1-p1

4. Phosphofructokinase (s7p), EC 2.7.1.11
   ATP + Sedoheptulose 7-phosphate -> ADP + H+ + Sedoheptulose 1,7-bisphosphate  (cytosol)
   Genes: (EROM_030580-t26_1-p1 and EROM_030580-t26_1-p1) or EROM_030580-t26_1-p1

5. Transketolase, EC 2.2.1.1
   D-Erythrose 4-phosphate + D-Xylulose 5-phosphate -> D-Fructose 6-phosphate + Glyceraldehyde 3-phosphate  (cytosol)
   Genes: EROM_041150-t26_1-p1 or EROM_060020-t26_1-p1

6. Ribulose 5-Phosphate 3-Epimerase
   2 D-Ribulose 5-phosphate -> 2 D-Xylulose 5-phosphate  (cytosol)

7. Glucose 6-phosphate dehydrogenase, EC 1.1.1.49, 1.1.1.363
   D-Glucose 6-phosphate + NADP+ -> 6-phospho-D-glucono-1,5-lactone + H+ + NADPH  (cytosol)
   Genes: EROM_081820-t26_1-p1

8. Phosphogluconate dehydrogenase, EC 1.1.1.44, 1.1.1.351
   6-Phospho-D-gluconate + NADP+ -> CO2 + NADPH + D-Ribulose 5-phosphate  (cytosol)
   Genes: EROM_050870-t26_1-p1

Subsystem: Pentose phosphate pathway